One subsystem of Pantoea.dispersa_27_model (LanCong07/maize), a genome-scale metabolic model of Pantoea dispersa: 100 reactions and 32 genes.
The model file names no subsystems; reactions are grouped by the subsystem or pathway that their identifiers have in BiGG, VMH, KEGG or MetaCyc, so a group may be only a fragment of its pathway.

reaction | equation | compartment | EC | gene rule | PMID
2-Acyl-sn-glycero-3-phosphatidate (n-C12:0) transporter via facilitated diffusion (periplasm) | 2-dodecanoyl-sn-glycerol 3-phosphate [periplasm] => 2-dodecanoyl-sn-glycerol 3-phosphate [cytosol] | several | - | - | -
2-Acyl-sn-glycero-3-phosphatidate (n-C14:1) transporter via facilitated diffusion (periplasm) | 2-tetradec-7-enoyl-sn-glycerol 3-phosphate [periplasm] => 2-tetradec-7-enoyl-sn-glycerol 3-phosphate [cytosol] | several | - | - | -
2-Acyl-sn-glycero-3-phosphatidate (n-C16:1) transporter via facilitated diffusion (periplasm) | 2-hexadec-9-enoyl-sn-glycerol 3-phosphate [periplasm] => 2-hexadec-9-enoyl-sn-glycerol 3-phosphate [cytosol] | several | - | - | -
P-aminobenzoyl glutamate:H+ symporter | 4-aminobenzoyl-glutamate [periplasm] + H+ [periplasm] => 4-aminobenzoyl-glutamate [cytosol] + H+ [cytosol] | several | - | bin2_fa_152 | -
4-aminobutyrate transport in via proton symport (periplasm) | 4-Aminobutanoate [periplasm] + H+ [periplasm] => 4-Aminobutanoate [cytosol] + H+ [cytosol] | several | - | bin2_fa_129 | -
Acetaldehyde reversible transport (periplasm) | Acetaldehyde [periplasm] <=> Acetaldehyde [cytosol] | several | - | none (spontaneous) | -
N-Acetyl-D-glucosamine transport via PEP:Pyr PTS  (periplasm) | N-Acetyl-D-glucosamine [periplasm] + Phosphoenolpyruvate [cytosol] => N-Acetyl-D-glucosamine 6-phosphate [cytosol] + Pyruvate [cytosol] | several | - | bin2_fa_175 | -
Adenine transport via proton symport (reversible) (periplasm) | Adenine [periplasm] + H+ [periplasm] => Adenine [cytosol] + H+ [cytosol] | several | - | bin2_fa_102 | -
Adenosine transport in via proton symport (periplasm) | Adenosine [periplasm] + H+ [periplasm] => Adenosine [cytosol] + H+ [cytosol] | several | - | - | -
Aminoimidazole riboside facilitated transport periplasm | Aminoimidazole-riboside [periplasm] <=> Aminoimidazole-riboside [cytosol] | several | - | - | -
D-alanyl-D-alanine (DalaDala) transport via ABC system (periplasm) | D-Alanyl-D-alanine [periplasm] + ATP [cytosol] + H2O [cytosol] => ADP [cytosol] + D-Alanyl-D-alanine [cytosol] + H+ [cytosol] + Phosphate [cytosol] | several | - | bin2_fa_149 | -
Allantoin transport in via proton symport (periplasm) | Allantoin [periplasm] + H+ [periplasm] => Allantoin [cytosol] + H+ [cytosol] | several | - | bin2_fa_139 | -
Arsenite efflux via ATP hydrolysis (periplasm) | Arsenite [cytosol] + ATP [cytosol] + H2O [cytosol] => ADP [cytosol] + Arsenite [periplasm] + H+ [cytosol] + Phosphate [cytosol] | several | 3.6.3.16 | bin2_fa_23 | -
L-aspartate transport via ABC system (periplasm) | L-Aspartate [periplasm] + ATP [cytosol] + H2O [cytosol] => ADP [cytosol] + L-Aspartate [cytosol] + H+ [cytosol] + Phosphate [cytosol] | several | 3.6.3.21 | bin2_fa_40 | -
Beta-alanine transport in via proton symport (periplasm) | Beta-Alanine [periplasm] + H+ [periplasm] => Beta-Alanine [cytosol] + H+ [cytosol] | several | - | bin2_fa_129 or bin2_fa_85 | -
Calcium transport via ABC system (periplasm) | ATP [cytosol] + Calcium [periplasm] + H2O [cytosol] => ADP [cytosol] + Calcium [cytosol] + H+ [cytosol] + Phosphate [cytosol] | several | 3.6.3.8 | - | -
Cellobiose transport via PEPPyr PTS | Cellobiose [extracellular space] + Phosphoenolpyruvate [cytosol] => 6-Phospho-beta-D-glucosyl-(1,4)-D-glucose [cytosol] + Pyruvate [cytosol] | several | - | bin2_fa_187 | -
L-Cysteinylglycine (Cys-Gly) transport via ABC system (periplasm) | ATP [cytosol] + Cys Gly [periplasm] + H2O [cytosol] => ADP [cytosol] + Cys Gly [cytosol] + H+ [cytosol] + Phosphate [cytosol] | several | - | bin2_fa_149 | -
CO2 transporter via diffusion (periplasm) | CO2 [periplasm] <=> CO2 [cytosol] | several | - | none (spontaneous) | -
Coprogen transport via ABC system (periplasm) | ATP [cytosol] + Coprogen [periplasm] + H2O [cytosol] => ADP [cytosol] + Coprogen [cytosol] + H+ [cytosol] + Phosphate [cytosol] | several | - | - | -
L-carnitine outward transport (H+ antiport) | L-Carnitine [periplasm] + H+ [periplasm] => L-Carnitine [cytosol] + H+ [cytosol] | several | - | bin2_fa_42 | -
Crotonobetaine transport via ABC system (periplasm) | ATP [cytosol] + Crotonobetaine [periplasm] + H2O [cytosol] => ADP [cytosol] + Crotonobetaine [cytosol] + H+ [cytosol] + Phosphate [cytosol] | several | - | - | -
Cronobetaine outward transport (H+ antiport) | Crotonobetaine [periplasm] + H+ [periplasm] <=> Crotonobetaine [cytosol] + H+ [cytosol] | several | - | bin2_fa_42 | -
D-alanine transport in via proton symport (periplasm) | D-Alanine [periplasm] + H+ [periplasm] => D-Alanine [cytosol] + H+ [cytosol] | several | - | bin2_fa_85 | -
D-serine transport in via proton symport (periplasm) | H+ [periplasm] + D-Serine [periplasm] => H+ [cytosol] + D-Serine [cytosol] | several | - | bin2_fa_85 | -
Ethanol reversible transport via diffusion (periplasm) | Ethanol [periplasm] <=> Ethanol [cytosol] | several | - | none (spontaneous) | -
Enterochelin transport2 via ABC system periplasm | ATP [cytosol] + Enterochelin [cytosol] + H2O [cytosol] => ADP [cytosol] + Enterochelin [periplasm] + H+ [cytosol] + Phosphate [cytosol] | several | - | - | -
FMN transporter, periplasm | FMN C17H19N4O9P [cytosol] => FMN C17H19N4O9P [periplasm] | several | - | - | -
Formate transport via diffusion (cytoplasm to periplasm) | Formate [cytosol] => Formate [periplasm] | several | - | - | -
D-fructuronate transport via proton symport, reversible (periplasm) | D-Fructuronate [periplasm] + H+ [periplasm] => D-Fructuronate [cytosol] + H+ [cytosol] | several | - | - | -
Sn-glycerol-3-phosphoethanolamine transport via ABC system (periplasm) | ATP [cytosol] + Sn-Glycero-3-phosphoethanolamine [periplasm] + H2O [cytosol] => ADP [cytosol] + Sn-Glycero-3-phosphoethanolamine [cytosol] + H+ [cytosol] + Phosphate [cytosol] | several | - | bin2_fa_135 and bin2_fa_185 | -
Sn-glycerol-3-phosphoglycerol transport via ABC system (periplasm) | ATP [cytosol] + Glycerophosphoglycerol [periplasm] + H2O [cytosol] => ADP [cytosol] + Glycerophosphoglycerol [cytosol] + H+ [cytosol] + Phosphate [cytosol] | several | - | bin2_fa_135 and bin2_fa_185 | -
D-galactonate transport via proton symport (periplasm) | D-Galactonate [periplasm] + H+ [periplasm] => D-Galactonate [cytosol] + H+ [cytosol] | several | - | bin2_fa_46 | -
D-galactarte transport via proton symport, reversible (periplasm) | D-Galactarate [periplasm] + H+ [periplasm] => D-Galactarate [cytosol] + H+ [cytosol] | several | - | bin2_fa_21 | -
D-galactose transport via ABC system (periplasm) | ATP [cytosol] + D-Galactose [periplasm] + H2O [cytosol] => ADP [cytosol] + D-Galactose [cytosol] + H+ [cytosol] + Phosphate [cytosol] | several | 3.6.3.17 | bin2_fa_71 or bin2_fa_78 | -
D-galactose transport in via proton symport (periplasm) | D-Galactose [periplasm] + H+ [periplasm] => D-Galactose [cytosol] + H+ [cytosol] | several | - | bin2_fa_75 | -
D-glucarate transport via proton symport, reversible (periplasm) | D-Glucarate [periplasm] + H+ [periplasm] => D-Glucarate [cytosol] + H+ [cytosol] | several | - | bin2_fa_21 | -
D-glucose transport via ABC system (periplasm) | ATP [cytosol] + D-Glucose [periplasm] + H2O [cytosol] => ADP [cytosol] + D-Glucose [cytosol] + H+ [cytosol] + Phosphate [cytosol] | several | 3.6.3.17 | bin2_fa_135 or bin2_fa_71 | -
D-glucose transport via PEP:Pyr PTS (periplasm) | D-Glucose [periplasm] + Phosphoenolpyruvate [cytosol] => D-Glucose 6-phosphate [cytosol] + Pyruvate [cytosol] | several | - | bin2_fa_133 or bin2_fa_175 | -
D-glucose transport in via proton symport (periplasm) | D-Glucose [periplasm] + H+ [periplasm] => D-Glucose [cytosol] + H+ [cytosol] | several | - | bin2_fa_75 | -
L-glutamine transport via ABC system (periplasm) | ATP [cytosol] + L-Glutamine [periplasm] + H2O [cytosol] => ADP [cytosol] + L-Glutamine [cytosol] + H+ [cytosol] + Phosphate [cytosol] | several | 3.6.3.21 | bin2_fa_15 | -
L-glutamate transport via ABC system (periplasm) | ATP [cytosol] + L-Glutamate [periplasm] + H2O [cytosol] => ADP [cytosol] + L-Glutamate [cytosol] + H+ [cytosol] + Phosphate [cytosol] | several | 3.6.3.21 | bin2_fa_40 | -
Sn-Glycerol 3-phosphate transport via ABC system (periplasm) | ATP [cytosol] + Glycerol 3-phosphate [periplasm] + H2O [cytosol] => ADP [cytosol] + Glycerol 3-phosphate [cytosol] + H+ [cytosol] + Phosphate [cytosol] | several | 3.6.3.20 | bin2_fa_135 and bin2_fa_185 | -
D-glycerate transport via proton symport, reversible (periplasm) | (R)-Glycerate [periplasm] + H+ [periplasm] => (R)-Glycerate [cytosol] + H+ [cytosol] | several | - | bin2_fa_21 | -
Glycine transport in via proton symport (periplasm) | Glycine [periplasm] + H+ [periplasm] => Glycine [cytosol] + H+ [cytosol] | several | - | bin2_fa_85 | -
H2O transport via diffusion (periplasm) | H2O [periplasm] <=> H2O [cytosol] | several | - | none (spontaneous) | -
Mercury  Hg2  transport via diffusion  periplasm to cytoplasm | Mercury charged 2 [periplasm] => Mercury charged 2 [cytosol] | several | - | - | -
L-histidine transport via ABC system (periplasm) | ATP [cytosol] + H2O [cytosol] + L-Histidine [periplasm] => ADP [cytosol] + H+ [cytosol] + L-Histidine [cytosol] + Phosphate [cytosol] | several | 3.6.3.21 | bin2_fa_40 | -
Indole transport via proton symport, irreversible (periplasm) | H+ [periplasm] + Indole [periplasm] => H+ [cytosol] + Indole [cytosol] | several | - | bin2_fa_62 | -
Maltohexaose transport via ABC system (periplasm) | ATP [cytosol] + H2O [cytosol] + Maltohexaose [periplasm] => ADP [cytosol] + H+ [cytosol] + Maltohexaose [cytosol] + Phosphate [cytosol] | several | - | bin2_fa_116 | -
Maltose transport via ABC system (periplasm) | ATP [cytosol] + H2O [cytosol] + Maltose [periplasm] => ADP [cytosol] + H+ [cytosol] + Maltose [cytosol] + Phosphate [cytosol] | several | 3.6.3.19 | bin2_fa_116 | -
Maltose transport via PEP:Pyr PTS (periplasm) | Maltose [periplasm] + Phosphoenolpyruvate [cytosol] => Maltose 6'-phosphate [cytosol] + Pyruvate [cytosol] | several | - | bin2_fa_133 | -
D-methionine transport via ABC system (periplasm) | ATP [cytosol] + H2O [cytosol] + D-Methionine [periplasm] => ADP [cytosol] + H+ [cytosol] + D-Methionine [cytosol] + Phosphate [cytosol] | several | - | bin2_fa_17 | -
Mannitol transport via PEP:Pyr PTS (periplasm) | D-Mannitol [periplasm] + Phosphoenolpyruvate [cytosol] => D-Mannitol 1-phosphate [cytosol] + Pyruvate [cytosol] | several | - | bin2_fa_12 | -
Ornithine transport via ABC system (periplasm) | ATP [cytosol] + H2O [cytosol] + Ornithine [periplasm] => ADP [cytosol] + H+ [cytosol] + Ornithine [cytosol] + Phosphate [cytosol] | several | 3.6.3.21 | bin2_fa_40 | -
Phosphatidate transport via ABC system (n-C12:0, periplasm) | ATP [cytosol] + H2O [cytosol] + 1,2-didodecanoyl-sn-glycerol 3-phosphate [cytosol] => ADP [cytosol] + H+ [cytosol] + 1,2-didodecanoyl-sn-glycerol 3-phosphate [periplasm] + Phosphate [cytosol] | several | - | - | -
Phosphatidate transport via ABC system (n-C14:1, periplasm) | ATP [cytosol] + H2O [cytosol] + 1,2-ditetradec-7-enoyl-sn-glycerol 3-phosphate [cytosol] => ADP [cytosol] + H+ [cytosol] + 1,2-ditetradec-7-enoyl-sn-glycerol 3-phosphate [periplasm] + Phosphate [cytosol] | several | - | - | -
Phosphatidate transport via ABC system (n-C16:1, periplasm) | ATP [cytosol] + H2O [cytosol] + 1,2-dihexadec-9-enoyl-sn-glycerol 3-phosphate [cytosol] => ADP [cytosol] + H+ [cytosol] + 1,2-dihexadec-9-enoyl-sn-glycerol 3-phosphate [periplasm] + Phosphate [cytosol] | several | - | - | -
Phosphate transport in via three Na+ symporter (periplasm) | 3 Sodium [periplasm] + Phosphate [periplasm] => 3 Sodium [cytosol] + Phosphate [cytosol] | several | - | - | -
Propanal transport via channel (periplasm) | Propanal [cytosol] <=> Propanal [periplasm] | several | - | - | -
L-Prolinylglycine (Pro-Gly) transport via ABC system (periplasm) | ATP [cytosol] + H2O [cytosol] + L-Prolinylglycine [periplasm] => ADP [cytosol] + H+ [cytosol] + Phosphate [cytosol] + L-Prolinylglycine [cytosol] | several | - | bin2_fa_149 | -
L-proline transport via ABC system (periplasm) | ATP [cytosol] + H2O [cytosol] + L-Proline [periplasm] => ADP [cytosol] + H+ [cytosol] + Phosphate [cytosol] + L-Proline [cytosol] | several | - | bin2_fa_40 | -
L-proline reversible transport via proton symport (periplasm) | H+ [periplasm] + L-Proline [periplasm] => H+ [cytosol] + L-Proline [cytosol] | several | - | bin2_fa_42 | -
R 3 Hydroxy acid transport diffusion C101   periplasm | 3 Hydroxy 4Z decenic acid [periplasm] <=> 3 Hydroxy 4Z decenic acid [cytosol] | several | - | - | -
R 3 Hydroxy acid transport diffusion C140   periplasm | 3 Hydroxytetradecanoic acid [periplasm] <=> 3 Hydroxytetradecanoic acid [cytosol] | several | - | - | -
D-ribose transport via ABC system (periplasm) | ATP [cytosol] + H2O [cytosol] + D-Ribose [periplasm] => ADP [cytosol] + H+ [cytosol] + Phosphate [cytosol] + D-Ribose [cytosol] | several | 3.6.3.17 | bin2_fa_26 or bin2_fa_35 or bin2_fa_78 | -
L-serine reversible transport via proton symport (periplasm) | H+ [periplasm] + L-Serine [periplasm] => H+ [cytosol] + L-Serine [cytosol] | several | - | bin2_fa_103 | -
Sucrose transport via PEP:Pyr  (periplasm) | Phosphoenolpyruvate [cytosol] + Sucrose [periplasm] => Pyruvate [cytosol] + Sucrose 6-phosphate [cytosol] | several | - | bin2_fa_83 | -
Trinitrotoluene transport via diffusion  periplasm to cytosol  irreversible | 2 4 6 Trinitrotoluene [periplasm] => 2 4 6 Trinitrotoluene [cytosol] | several | - | - | -
L-xylulose transport in via proton symport (periplasm) | H+ [periplasm] + L-Xylulose [periplasm] => H+ [cytosol] + L-Xylulose [cytosol] | several | - | - | -
Autoinducer-2 ABC transporter | ATP [cytosol] + H2O [cytosol] + (2R,4S)-2-methyl-2,3,3,4-tetrahydroxytetrahydrofuran [periplasm] => ADP [cytosol] + H+ [cytosol] + (2R,4S)-2-methyl-2,3,3,4-tetrahydroxytetrahydrofuran [cytosol] + Phosphate [cytosol] | several | - | - | -
Quorum signal AI-2 exporter | (2R,4S)-2-methyl-2,3,3,4-tetrahydroxytetrahydrofuran [cytosol] => (2R,4S)-2-methyl-2,3,3,4-tetrahydroxytetrahydrofuran [periplasm] | several | - | bin2_fa_11 | -
L-alanine transport in via proton symport (periplasm) | L-Alanine [periplasm] + H+ [periplasm] => L-Alanine [cytosol] + H+ [cytosol] | several | - | bin2_fa_85 | -
L-alanine export via facilited diffusion | L-Alanine [cytosol] => L-Alanine [periplasm] | several | - | - | -
L-arginine transport via ABC system (periplasm) | L-Arginine [periplasm] + ATP [cytosol] + H2O [cytosol] => ADP [cytosol] + L-Arginine [cytosol] + H+ [cytosol] + Phosphate [cytosol] | several | 3.6.3.21 | bin2_fa_40 | -
L-arginine transport out via proton antiport (cytoplasm to periplasm) | L-Arginine [cytosol] + H+ [periplasm] => L-Arginine [periplasm] + H+ [cytosol] | several | - | - | -
Lysine/Cadaverine antiporter (periplasm) | 1,5-Diaminopentane [cytosol] + H+ [periplasm] + L-Lysine [periplasm] => 1,5-Diaminopentane [periplasm] + H+ [cytosol] + L-Lysine [cytosol] | several | - | - | -
L-lysine transport out via proton antiport (cytoplasm to periplasm) | H+ [periplasm] + L-Lysine [cytosol] => H+ [cytosol] + L-Lysine [periplasm] | several | - | - | -
L-lysine transport via ABC system (periplasm) | ATP [cytosol] + H2O [cytosol] + L-Lysine [periplasm] => ADP [cytosol] + H+ [cytosol] + L-Lysine [cytosol] + Phosphate [cytosol] | several | 3.6.3.21 | bin2_fa_40 | -
L-lysine transport in via proton symport (periplasm) | H+ [periplasm] + L-Lysine [periplasm] => H+ [cytosol] + L-Lysine [cytosol] | several | - | bin2_fa_71 | -
Choline transport via ABC system (periplasm) | ATP [cytosol] + Choline [periplasm] + H2O [cytosol] => ADP [cytosol] + Choline [cytosol] + H+ [cytosol] + Phosphate [cytosol] | several | - | bin2_fa_95 | -
Choline transport via proton antiport (periplasm) | Choline [cytosol] + H+ [periplasm] => Choline [periplasm] + H+ [cytosol] | several | - | - | -
Choline transport via proton symport (periplasm) | Choline [periplasm] + H+ [periplasm] => Choline [cytosol] + H+ [cytosol] | several | - | bin2_fa_132 | -
D-carnitine outward transport (H+ antiport) | D-Carnitine [periplasm] + H+ [periplasm] => D-Carnitine [cytosol] + H+ [cytosol] | several | - | bin2_fa_42 | -
L-carnitine/D-carnitine antiporter (periplasm) | D-Carnitine [cytosol] + L-Carnitine [periplasm] => D-Carnitine [periplasm] + L-Carnitine [cytosol] | several | - | - | -
Glycine betaine transport via ABC system (periplasm) | ATP [cytosol] + Glycine betaine [periplasm] + H2O [cytosol] => ADP [cytosol] + Glycine betaine [cytosol] + H+ [cytosol] + Phosphate [cytosol] | several | - | bin2_fa_95 | -
Glycine betaine transport via proton antiport (periplasm) | Glycine betaine [cytosol] + H+ [periplasm] => Glycine betaine [periplasm] + H+ [cytosol] | several | - | - | -
Glycine betaine transport via proton symport (periplasm) | Glycine betaine [periplasm] + H+ [periplasm] => Glycine betaine [cytosol] + H+ [cytosol] | several | - | bin2_fa_42 | -
Glutathione export via ABC system (cytoplasm to periplasm) | ATP [cytosol] + Reduced glutathione [cytosol] + H2O [cytosol] => ADP [cytosol] + Reduced glutathione [periplasm] + H+ [cytosol] + Phosphate [cytosol] | several | - | - | -
Reduced glutathione via ABC system (periplasm) | ATP [cytosol] + Reduced glutathione [periplasm] + H2O [cytosol] => ADP [cytosol] + Reduced glutathione [cytosol] + H+ [cytosol] + Phosphate [cytosol] | several | - | bin2_fa_118 | -
L-isoleucine transport via ABC system (periplasm) | ATP [cytosol] + H2O [cytosol] + L-Isoleucine [periplasm] => ADP [cytosol] + H+ [cytosol] + L-Isoleucine [cytosol] + Phosphate [cytosol] | several | - | bin2_fa_40 | -
L-isoleucine transport out via proton antiport (periplasm) | H+ [periplasm] + L-Isoleucine [cytosol] => H+ [cytosol] + L-Isoleucine [periplasm] | several | - | - | -
L-leucine transport via ABC system (periplasm) | ATP [cytosol] + H2O [cytosol] + L-Leucine [periplasm] => ADP [cytosol] + H+ [cytosol] + L-Leucine [cytosol] + Phosphate [cytosol] | several | - | bin2_fa_40 | -
L-leucine transport out via proton antiport (periplasm) | H+ [periplasm] + L-Leucine [cytosol] => H+ [cytosol] + L-Leucine [periplasm] | several | - | - | -
L-methionine transport via ABC system (periplasm) | ATP [cytosol] + H2O [cytosol] + L-Methionine [periplasm] => ADP [cytosol] + H+ [cytosol] + L-Methionine [cytosol] + Phosphate [cytosol] | several | - | bin2_fa_17 or bin2_fa_40 | -
L-methionine tranport out via proton antiport (periplasm) | H+ [periplasm] + L-Methionine [cytosol] => H+ [cytosol] + L-Methionine [periplasm] | several | - | - | -
Uracil transport in via proton symport (periplasm) | H+ [periplasm] + Uracil [periplasm] => H+ [cytosol] + Uracil [cytosol] | several | - | bin2_fa_85 | -
Uracil export via facillitated diffusion (periplasm) | Uracil [cytosol] => Uracil [periplasm] | several | - | - | -
L-valine transport via ABC system (periplasm) | ATP [cytosol] + H2O [cytosol] + L-Valine [periplasm] => ADP [cytosol] + H+ [cytosol] + Phosphate [cytosol] + L-Valine [cytosol] | several | - | bin2_fa_40 | -
L-valine transport out via proton antiport (periplasm) | H+ [periplasm] + L-Valine [cytosol] => H+ [cytosol] + L-Valine [periplasm] | several | - | - | -

Subsystem: Transport, Inner Membrane